MEint2297 (celawson87/reverseEcology): Vitamin B6 metabolism
Organism: an organism or community that the file does not name
6 reactions and 8 genes.
The model file names no subsystems; reactions are grouped by the subsystem or pathway that their identifiers have in BiGG, VMH, KEGG or MetaCyc, so a group may be only a fragment of its pathway.

- H2O + 4-(Phosphonooxy)-threonine → H+ + 4-Hydroxy-L-threonine + Phosphate in the cytosol. O-Phospho-4-hydroxy-L-threonine phospho-lyase (adding water) (EC 4.2.3.1), encoded by MEint2297_CDS_2703.
- H2O + Pyridoxamine phosphate + O2 → NH3 + Pyridoxal phosphate + H2O2 in the cytosol. Pyridoxamine-5'-phosphate:oxygen oxidoreductase (deaminating) (EC 1.4.3.5), encoded by MEint2297_CDS_2505 or MEint2297_CDS_2446.
- Glyceraldehyde3-phosphate + L-Glutamine + D-Ribulose5-phosphate → 2 H+ + 3 H2O + Pyridoxal phosphate + Phosphate + L-Glutamate in the cytosol. rxn05144, encoded by MEint2297_CDS_2560 or MEint2297_CDS_2559.
- 4-(Phosphonooxy)-threonine + 2-Oxoglutarate ⇌ 2-Oxo-3-hydroxy-4-phosphobutanoate + L-Glutamate in the cytosol. O-Phospho-4-hydroxy-L-threonine:2-oxoglutarate aminotransferase (EC 2.6.1.52), encoded by MEint2297_CDS_2447 or MEint2297_CDS_2504.
- H2O + NAD + D-Erythrose4-phosphate → 2 H+ + NADH + 4-Phosphoerythronate in the cytosol. D-erythrose 4-phosphate:NAD+ oxidoreductase (EC 1.2.1.72), encoded by MEint2297_CDS_2093.
- Pyridoxine phosphate + O2 → Pyridoxal phosphate + H2O2 in the cytosol. Pyridoxine 5-phosphate:oxygen oxidoreductase (deaminating) (EC 1.4.3.5), encoded by MEint2297_CDS_2505 or MEint2297_CDS_2446.